iND750 (opencobra/m_model_collection): Pantothenate and CoA biosynthesis
Organism: Saccharomyces cerevisiae S288C
7 reactions and 3 genes.
The model file names no subsystems; reactions are grouped by the subsystem or pathway that their identifiers have in BiGG, VMH, KEGG or MetaCyc, so a group may be only a fragment of its pathway.

- CoA + H2O → Pantetheine 4'-phosphate + Adenosine 3',5'-bisphosphate + 2 H+ in the mitochondria. acyl carrier protein synthase, mitochondrial (EC 3, 3.6.1.-), encoded by PPT2.
- Pantetheine 4'-phosphate + ATP + H+ → Dephospho-CoA + Diphosphate in the mitochondria. panthetheine-phosphate adenylyltransferase (EC 2.7.7.3), no gene assigned.
- Dephospho-CoA + ATP → CoA + ADP + H+ in the mitochondria. dephospho-CoA kinase, mitochondrial (EC 2.7.1.24), no gene assigned.
- Dethiobiotin + Sulfur ⇌ Biotin + 2 H+ in the cytosol. biotin synthase (EC 2.8.1.6), encoded by BIO2.
- NADPH + H+ + 2-Dehydropantoate → (R)-Pantoate + NADP+ in the mitochondria. 2-dehydropantoate 2-reductase, mitochondrial (EC 1.1.1.169), encoded by ILV5.
- H2O + N1-Acetylspermine + O2 → 3-Aminopropanal + N1-Acetylspermidine + Hydrogen peroxide in the cytosol. poylamine oxidase (EC 1.5.3.16), no gene assigned.
- H2O + O2 + N1-Acetylspermidine → 3-Aminopropanal + N-Acetylputrescine + Hydrogen peroxide in the cytosol. polyamine oxidase, no gene assigned.

Genes: PPT2, BIO2, ILV5